Organism: Homo sapiens
Category: Metabolite Pathway / Metabolic

## Summary
A triglyceride (TG, triacylglycerol, TAG, or triacylglyceride) is an ester derived from glycerol and three fatty acids. Triglycerides are the main constituents of body fat in humans and other animals, as well as vegetable fat. They are also present in the blood to enable the bidirectional transference of adipose fat and blood glucose from the liver, and are a major component of human skin oils. (Wikipedia) De novo biosynthesis of triglycerides is also known as the phosphatidic acid pathway, and it is mainly associated with the liver and adipose tissue. All membrane-localized enzymes are coloured dark green in the image. First, dihydroxyacetone phosphate (or glycerone phosphate) from glycolysis is used by the cytosolic enzyme glycerol-3-phosphate dehydrogenase [NAD(+)] to synthesize sn-glycerol 3-phosphate. Second, the mitochondrial outer membrane enzyme glycerol-3-phosphate acyltransferase esterifies an acyl-group to the sn-1 position of sn-glycerol 3-phosphate to form 1-acyl-sn-glycerol 3-phosphate (lysophosphatidic acid or LPA). The next three steps are localized to the endoplasmic reticulum membrane. The enzyme 1-acyl-sn-glycerol-3-phosphate acyltransferase converts LPA into phosphatidic acid (1,2-diacyl-sn-glycerol 3-phosphate) by esterifying an acyl-group to the sn-2 position of the glycerol backbone. Next, magnesium-dependent phosphatidate phosphatase catalyzes the conversion of phosphatidic acid into diacylglycerol. Last, the enzyme diacylglycerol O-acyltransferase synthesizes triacylglycerol from diacylglycerol and a fatty acyl-CoA.

## Reactions
1. NADH + Dihydroxyacetone phosphate + Hydrogen Ion => NAD + Glycerol 3-phosphate; catalysed by Glycerol-3-phosphate dehydrogenase [NAD(+)], cytoplasmic (GPD1)
2. Decanoyl-CoA + Glycerol 3-phosphate => Coenzyme A + LPA(10:0/0:0); catalysed by Glycerol-3-phosphate acyltransferase 1, mitochondrial (GPAM)
3. Isohexadecanoyl-CoA + LPA(10:0/0:0) => Coenzyme A + PA(10:0/i-16:0); catalysed by 1-acyl-sn-glycerol-3-phosphate acyltransferase alpha (AGPAT1)
4. Water + PA(10:0/i-16:0) => DG(10:0/i-16:0/0:0) + Phosphate; catalysed by Phosphatidate phosphatase LPIN1 (LPIN1)
5. Anteisoheneicosanoyl-CoA + DG(10:0/i-16:0/0:0) => Coenzyme A + TG(10:0/i-16:0/a-21:0); catalysed by Diacylglycerol O-acyltransferase 1 (DGAT1)

## Linked pathways
Glycolysis via Dihydroxyacetone phosphate

## Proteins
Glycerol-3-phosphate acyltransferase 1, mitochondrial (GPAM, Q9HCL2); Glycerol-3-phosphate dehydrogenase [NAD(+)], cytoplasmic (GPD1, P21695); 1-acyl-sn-glycerol-3-phosphate acyltransferase alpha (AGPAT1, Q99943); Diacylglycerol O-acyltransferase 1 (DGAT1, O75907); Phosphatidate phosphatase LPIN1 (LPIN1, Q14693)

## Metabolites
Anteisoheneicosanoyl-CoA; Coenzyme A; DG(10:0/i-16:0/0:0); Decanoyl-CoA; Dihydroxyacetone phosphate; Glycerol 3-phosphate; Hydrogen Ion; Isohexadecanoyl-CoA; LPA(10:0/0:0); NAD; NADH; PA(10:0/i-16:0); Phosphate; TG(10:0/i-16:0/a-21:0); Water

## References
PMID 18238778, PMID 21873652, PMID 16214399, PMID 8944226, PMID 24549054, PMID 7772607, PMID 14702039, PMID 17974005

Pathway: De Novo Triacylglycerol Biosynthesis TG(10:0/i-16:0/a-21:0) (SMP0032193, PW033092)